Pathway: Biosynthesis of various other secondary metabolites - Pseudomonas aeruginosa PA1
KEGG pathway paep00997
Organism: Pseudomonas aeruginosa PA1 (Prokaryotes > Bacteria > other Gammaproteobacteria > Pseudomonas)
Projected from a reference pathway through KEGG orthologs, so not all of it need apply to this organism.
Class: Metabolism > Biosynthesis of other secondary metabolites

## Paerucumarin biosynthesis, tyrosine => paerucumarin (module M01068, complete in this genome)
Step 1: L-Tyrosine => (2S)-3-(4-Hydroxyphenyl)-2-isocyanopropanoate. L-Tyrosine + D-Ribulose 5-phosphate <=> (2S)-3-(4-Hydroxyphenyl)-2-isocyanopropanoate + Hydroxyacetone + Formaldehyde + Orthophosphate + H2O (R12150, EC 4.1.99.24). Catalysed by L-tyrosine isonitrile synthase: PA1S_14350.
Step 2: (2S)-3-(4-Hydroxyphenyl)-2-isocyanopropanoate => (2E)-3-(4-Hydroxyphenyl)-2-isocyanoprop-2-enoate. (2S)-3-(4-Hydroxyphenyl)-2-isocyanopropanoate + 2-Oxoglutarate + Oxygen <=> (2E)-3-(4-Hydroxyphenyl)-2-isocyanoprop-2-enoate + Succinate + CO2 + H2O (R12081, EC 1.14.20.9). Catalysed by L-tyrosine isonitrile desaturase/decarboxylase: PA1S_14345.
Step 3: (2E)-3-(4-Hydroxyphenyl)-2-isocyanoprop-2-enoate <=> Paerucumarin (R12884). Catalysed by paerucumarin biosynthesis protein PvcC: PA1S_14340; paerucumarin biosynthesis protein PvcD: PA1S_14335.

## Modules complete in this genome
  Paerucumarin biosynthesis, tyrosine => paerucumarin (M01068)
